AGORA2 Helicobacter pylori Aklavik117: ROS detoxification
Organism: Helicobacter pylori Aklavik117
3 reactions and 6 genes.
Reactions are grouped by the subsystem they have in other AGORA2 strains.

1. Superoxide Dismutase (SPODM), EC 1.15.1.1
   2 H+ + 2 superoxide => Hydrogen peroxide + O2  (cytoplasm)
   Genes: HPAKL117_RS04980
   KEGG R00275; MetaNetX MNXR104498

2. hydrogen peroxide reductase (thioredoxin) (THIORDXi), EC 1.11.1.7
   Hydrogen peroxide + Reduced thioredoxin => 2 H2O + Oxidized thioredoxin  (cytoplasm)
   Genes: HPAKL117_RS03915 or HPAKL117_RS06965
   MetaNetX MNXR84323

3. Hydrogen-Peroxide:Hydrogen-Peroxide Oxidoreductase Ec:1.11.1.6 (r0010)
   2 Hydrogen peroxide => 2 H2O + O2  (cytoplasm)
   Genes: WP_015085933.1 or HPAKL117_RS02420 or HPAKL117_RS04155 or WP_015085933.1 or HPAKL117_RS04155 or HPAKL117_RS02420
   MetaNetX MNXR1045